Sty_STM_v1.0 (opencobra/cobratoolbox): Cell Envelope Biosynthesis
Organism: Salmonella enterica subsp. enterica serovar Typhimurium str. LT2
137 reactions and 59 genes.

1. 3 oxoacyl acyl carrier protein reductase n C40, EC 1.1.1.100
   H + Nicotinamide-adenine-dinucleotide-phosphate-reduced + Acetoacetyl-ACP ⇌ Nicotinamide-adenine-dinucleotide-phosphate + 3R-3-Hydroxyacyl-acyl-carrier-protein  (cytosol)
   Genes: fabG

2. 3 hydroxyacyl acyl carrier protein dehydratase n C40, EC 4.2.1.58
   3R-3-Hydroxyacyl-acyl-carrier-protein → H2O + But-2-enoyl-acyl-carrier-protein  (cytosol)
   Genes: fabA or fabZ

3. enoyl acyl carrier protein reductase NADH  n C40, EC 2.3.1.-
   H + Nicotinamide-adenine-dinucleotide-reduced + But-2-enoyl-acyl-carrier-protein → Nicotinamide-adenine-dinucleotide + Butyryl-ACP-n-C40ACP  (cytosol)
   Genes: fabI

4. 3 oxoacyl acyl carrier protein synthase n C60, EC 2.3.1.86
   Malonyl-acyl-carrier-protein + H + Butyryl-ACP-n-C40ACP → CO2 + 3-Oxohexanoyl-acyl-carrier-protein + acyl-carrier-protein  (cytosol)
   Genes: fabB or fabF

5. 3 oxoacyl acyl carrier protein reductase n C60, EC 1.1.1.100, 2.3.1.-, 2.3.1.85
   H + Nicotinamide-adenine-dinucleotide-phosphate-reduced + 3-Oxohexanoyl-acyl-carrier-protein ⇌ Nicotinamide-adenine-dinucleotide-phosphate + R-3-Hydroxyhexanoyl-acyl-carrier-protein  (cytosol)
   Genes: fabG

6. 3 hydroxyacyl acyl carrier protein dehydratase n C60, EC 2.3.1.-, 2.3.1.85, 2.3.1.86
   R-3-Hydroxyhexanoyl-acyl-carrier-protein → trans-Hex-2-enoyl-acyl-carrier-protein + H2O  (cytosol)
   Genes: fabA or fabZ

7. enoyl acyl carrier protein reductase NADH  n C60, EC 2.3.1.-
   H + Nicotinamide-adenine-dinucleotide-reduced + trans-Hex-2-enoyl-acyl-carrier-protein → Hexanoyl-ACP-n-C60ACP + Nicotinamide-adenine-dinucleotide  (cytosol)
   Genes: fabI

8. 3 oxoacyl acyl carrier protein synthase n C80, EC 2.3.1.86
   Hexanoyl-ACP-n-C60ACP + Malonyl-acyl-carrier-protein + H → CO2 + acyl-carrier-protein + 3-Oxooctanoyl-acyl-carrier-protein  (cytosol)
   Genes: fabB or fabF

9. 3 oxoacyl acyl carrier protein reductase n C80, EC 1.1.1.100, 2.3.1.-, 2.3.1.85
   H + Nicotinamide-adenine-dinucleotide-phosphate-reduced + 3-Oxooctanoyl-acyl-carrier-protein ⇌ R-3-Hydroxyoctanoyl-acyl-carrier-protein + Nicotinamide-adenine-dinucleotide-phosphate  (cytosol)
   Genes: fabG

10. 3 hydroxyacyl acyl carrier protein dehydratase n C80, EC 2.3.1.-, 2.3.1.85, 2.3.1.86
   R-3-Hydroxyoctanoyl-acyl-carrier-protein → H2O + trans-Oct-2-enoyl-acyl-carrier-protein  (cytosol)
   Genes: fabA or fabZ

11. enoyl acyl carrier protein reductase NADH  n C80, EC 2.3.1.-
   H + Nicotinamide-adenine-dinucleotide-reduced + trans-Oct-2-enoyl-acyl-carrier-protein → Nicotinamide-adenine-dinucleotide + Octanoyl-ACP-n-C80ACP  (cytosol)
   Genes: fabI

12. UDP N acetyl D mannosamine oxidoreductase, EC 1.1.1.336
   UDP-N-acetyl-D-mannosamine + 2 Nicotinamide-adenine-dinucleotide + H2O → 3 H + UDP-N-acetyl-D-mannosaminouronate + 2 Nicotinamide-adenine-dinucleotide-reduced  (cytosol)
   Genes: wecC

13. enoyl acyl carrier protein reductase NADH  n C100, EC 2.3.1.-
   H + Nicotinamide-adenine-dinucleotide-reduced + trans-Dec-2-enoyl-acyl-carrier-protein → Decanoyl-ACP-n-C100ACP + Nicotinamide-adenine-dinucleotide  (cytosol)
   Genes: fabI

14. 3 oxoacyl acyl carrier protein synthase n C120, EC 2.3.1.86
   Decanoyl-ACP-n-C100ACP + Malonyl-acyl-carrier-protein + H → 3-Oxododecanoyl-acyl-carrier-protein + CO2 + acyl-carrier-protein  (cytosol)
   Genes: fabB or fabF

15. 3 oxoacyl acyl carrier protein reductase n C120, EC 1.1.1.100, 2.3.1.-, 2.3.1.85
   H + 3-Oxododecanoyl-acyl-carrier-protein + Nicotinamide-adenine-dinucleotide-phosphate-reduced ⇌ R-3-Hydroxydodecanoyl-acyl-carrier-protein + Nicotinamide-adenine-dinucleotide-phosphate  (cytosol)
   Genes: fabG

16. 3 hydroxyacyl acyl carrier protein dehydratase n C120, EC 2.3.1.-, 2.3.1.85, 2.3.1.86
   R-3-Hydroxydodecanoyl-acyl-carrier-protein → trans-Dodec-2-enoyl-acyl-carrier-protein + H2O  (cytosol)
   Genes: fabA or fabZ

17. enoyl acyl carrier protein reductase NADH  n C120, EC 2.3.1.-
   H + Nicotinamide-adenine-dinucleotide-reduced + trans-Dodec-2-enoyl-acyl-carrier-protein → Nicotinamide-adenine-dinucleotide + Dodecanoyl-ACP-n-C120ACP  (cytosol)
   Genes: fabI

18. 3 oxoacyl acyl carrier protein synthase n C140, EC 2.3.1.86
   Malonyl-acyl-carrier-protein + H + Dodecanoyl-ACP-n-C120ACP → 3-Oxotetradecanoyl-acyl-carrier-protein + CO2 + acyl-carrier-protein  (cytosol)
   Genes: fabB or fabF

19. 3 oxoacyl acyl carrier protein reductase n C140, EC 1.1.1.100, 2.3.1.-, 2.3.1.85
   H + 3-Oxotetradecanoyl-acyl-carrier-protein + Nicotinamide-adenine-dinucleotide-phosphate-reduced ⇌ R-3-Hydroxytetradecanoyl-acyl-carrier-protein + Nicotinamide-adenine-dinucleotide-phosphate  (cytosol)
   Genes: fabG

20. 3 hydroxyacyl acyl carrier protein dehydratase n C140, EC 2.3.1.-, 2.3.1.85, 2.3.1.86
   R-3-Hydroxytetradecanoyl-acyl-carrier-protein → trans-Tetradec-2-enoyl-acyl-carrier-protein + H2O  (cytosol)
   Genes: fabA or fabZ

21. enoyl acyl carrier protein reductase NADH  n C140, EC 2.3.1.-
   H + trans-Tetradec-2-enoyl-acyl-carrier-protein + Nicotinamide-adenine-dinucleotide-reduced → Nicotinamide-adenine-dinucleotide + Myristoyl-ACP-n-C140ACP  (cytosol)
   Genes: fabI

22. 3 oxoacyl acyl carrier protein synthase n C160, EC 2.3.1.86
   Malonyl-acyl-carrier-protein + H + Myristoyl-ACP-n-C140ACP → 3-Oxohexadecanoyl-acyl-carrier-protein + CO2 + acyl-carrier-protein  (cytosol)
   Genes: fabB or fabF

23. 3 oxoacyl acyl carrier protein reductase n C160, EC 1.1.1.100, 2.3.1.-, 2.3.1.85
   H + 3-Oxohexadecanoyl-acyl-carrier-protein + Nicotinamide-adenine-dinucleotide-phosphate-reduced ⇌ R-3-hydroxypalmitoyl-acyl-carrier-protein + Nicotinamide-adenine-dinucleotide-phosphate  (cytosol)
   Genes: fabG

24. 3 hydroxyacyl acyl carrier protein dehydratase n C160, EC 2.3.1.-, 2.3.1.85, 2.3.1.86
   R-3-hydroxypalmitoyl-acyl-carrier-protein → trans-Hexadec-2-enoyl-acyl-carrier-protein + H2O  (cytosol)
   Genes: fabA or fabZ

25. enoyl acyl carrier protein reductase NADH  n C160, EC 1.3.1.9
   H + Nicotinamide-adenine-dinucleotide-reduced + trans-Hexadec-2-enoyl-acyl-carrier-protein → Nicotinamide-adenine-dinucleotide + Palmitoyl-ACP-n-C160ACP  (cytosol)
   Genes: fabI

26. UDPglucose 6 dehydrogenase, EC 1.1.1.22
   2 Nicotinamide-adenine-dinucleotide + UDPglucose + H2O → 3 H + UDP-D-glucuronate + 2 Nicotinamide-adenine-dinucleotide-reduced  (cytosol)
   Genes: udg

27. enoyl acyl carrier protein reductase NADH  n C121, EC 1.3.1.9
   H + trans-3-cis-5-dodecenoyl-acyl-carrier-protein + Nicotinamide-adenine-dinucleotide-reduced → cis-dodec-5-enoyl-acyl-carrier-protein-n-C121 + Nicotinamide-adenine-dinucleotide  (cytosol)
   Genes: fabI

28. 3 oxoacyl acyl carrier protein synthase n C141, EC 2.3.1.41
   cis-dodec-5-enoyl-acyl-carrier-protein-n-C121 + Malonyl-acyl-carrier-protein + H → CO2 + 3-oxo-cis-myristol-7-eoyl-acyl-carrier-protein + acyl-carrier-protein  (cytosol)
   Genes: fabB

29. 3 oxoacyl acyl carrier protein reductase n C141, EC 1.1.1.100
   H + Nicotinamide-adenine-dinucleotide-phosphate-reduced + 3-oxo-cis-myristol-7-eoyl-acyl-carrier-protein → Nicotinamide-adenine-dinucleotide-phosphate + R-3-hydroxy-cis-myristol-7-eoyl-acyl-carrier-protein  (cytosol)
   Genes: fabG

30. 3 hydroxyacyl acyl carrier protein dehydratase n C141, EC 4.2.1.61
   R-3-hydroxy-cis-myristol-7-eoyl-acyl-carrier-protein → trans-3-cis-7-myristoleoyl-acyl-carrier-protein + H2O  (cytosol)
   Genes: fabA or fabZ

31. enoyl acyl carrier protein reductase NADH  n C141, EC 1.3.1.9
   H + trans-3-cis-7-myristoleoyl-acyl-carrier-protein + Nicotinamide-adenine-dinucleotide-reduced → cis-tetradec-7-enoyl-acyl-carrier-protein-n-C141 + Nicotinamide-adenine-dinucleotide  (cytosol)
   Genes: fabI

32. 3 oxoacyl acyl carrier protein synthase n C161, EC 2.3.1.41
   Malonyl-acyl-carrier-protein + H + cis-tetradec-7-enoyl-acyl-carrier-protein-n-C141 → 3-oxo-cis-palm-9-eoyl-acyl-carrier-protein + CO2 + acyl-carrier-protein  (cytosol)
   Genes: fabB

33. 3 oxoacyl acyl carrier protein reductase n C161, EC 1.1.1.100
   3-oxo-cis-palm-9-eoyl-acyl-carrier-protein + H + Nicotinamide-adenine-dinucleotide-phosphate-reduced → R-3-hydroxy-cis-palm-9-eoyl-acyl-carrier-protein + Nicotinamide-adenine-dinucleotide-phosphate  (cytosol)
   Genes: fabG

34. 3 hydroxyacyl acyl carrier protein dehydratase n C161, EC 4.2.1.61
   R-3-hydroxy-cis-palm-9-eoyl-acyl-carrier-protein → H2O + trans-3-cis-9-palmitoleoyl-acyl-carrier-protein  (cytosol)
   Genes: fabZ or fabA

35. enoyl acyl carrier protein reductase NADH  n C161, EC 1.3.1.9
   H + Nicotinamide-adenine-dinucleotide-reduced + trans-3-cis-9-palmitoleoyl-acyl-carrier-protein → Nicotinamide-adenine-dinucleotide + cis-hexadec-9-enoyl-acyl-carrier-protein-n-C161  (cytosol)
   Genes: fabI

36. 3 oxoacyl acyl carrier protein synthase n C181, EC 2.3.1.179
   Malonyl-acyl-carrier-protein + H + cis-hexadec-9-enoyl-acyl-carrier-protein-n-C161 → 3-oxo-cis-vacc-11-enoyl-acyl-carrier-protein + CO2 + acyl-carrier-protein  (cytosol)
   Genes: fabF

37. 3 oxoacyl acyl carrier protein reductase n C181, EC 1.1.1.100
   H + 3-oxo-cis-vacc-11-enoyl-acyl-carrier-protein + Nicotinamide-adenine-dinucleotide-phosphate-reduced → Nicotinamide-adenine-dinucleotide-phosphate + R-3-hydroxy-cis-vacc-11-enoyl-acyl-carrier-protein  (cytosol)
   Genes: fabG

38. 3 hydroxyacyl acyl carrier protein dehydratase n C181, EC 4.2.1.61
   R-3-hydroxy-cis-vacc-11-enoyl-acyl-carrier-protein → trans-3-cis-11-vacceoyl-acyl-carrier-protein + H2O  (cytosol)
   Genes: fabZ or fabA

39. enoyl acyl carrier protein reductase NADH  n C181, EC 1.3.1.9
   H + trans-3-cis-11-vacceoyl-acyl-carrier-protein + Nicotinamide-adenine-dinucleotide-reduced → Nicotinamide-adenine-dinucleotide + cis-octadec-11-enoyl-acyl-carrier-protein-n-C181  (cytosol)
   Genes: fabI

40. enoyl acyl carrier protein reductase NADPH  n C181, EC 1.3.1.10
   H + trans-3-cis-11-vacceoyl-acyl-carrier-protein + Nicotinamide-adenine-dinucleotide-phosphate-reduced → Nicotinamide-adenine-dinucleotide-phosphate + cis-octadec-11-enoyl-acyl-carrier-protein-n-C181  (cytosol)
   Genes: fabI

41. 3 oxoacyl acyl carrier protein reductase n C100, EC 1.1.1.100, 2.3.1.-, 2.3.1.85
   H + 3-Oxodecanoyl-acyl-carrier-protein + Nicotinamide-adenine-dinucleotide-phosphate-reduced ⇌ Nicotinamide-adenine-dinucleotide-phosphate + R-3-Hydroxydecanoyl-acyl-carrier-protein  (cytosol)
   Genes: fabG

42. 3 hydroxyacyl acyl carrier protein dehydratase n C100, EC 2.3.1.-, 2.3.1.85, 2.3.1.86
   R-3-Hydroxydecanoyl-acyl-carrier-protein → trans-Dec-2-enoyl-acyl-carrier-protein + H2O  (cytosol)
   Genes: fabA or fabZ

43. enoyl acyl carrier protein reductase NADPH  n C100, EC 2.3.1.86
   H + Nicotinamide-adenine-dinucleotide-phosphate-reduced + trans-Dec-2-enoyl-acyl-carrier-protein → Decanoyl-ACP-n-C100ACP + Nicotinamide-adenine-dinucleotide-phosphate  (cytosol)
   Genes: fabI

44. fatty acyl ACP hydrolase, EC 3.1.2.21
   Decanoyl-ACP-n-C100ACP + H2O → H + acyl-carrier-protein + Decanoate-n-C100  (cytosol)
   Genes: yajB

45. acyl acyl carrier protein synthetase n C140, EC 6.2.1.20
   ATP + tetradecanoate-n-C140 + acyl-carrier-protein → Diphosphate + AMP + Myristoyl-ACP-n-C140ACP  (cytosol)
   Genes: aas and acpP

46. fatty acyl ACP hydrolase, EC 3.1.2.14
   H2O + Myristoyl-ACP-n-C140ACP → tetradecanoate-n-C140 + H + acyl-carrier-protein  (cytosol)
   Genes: yajB

47. acyl acyl carrier protein synthetase  n C141, EC 6.2.1.20
   ATP + acyl-carrier-protein + tetradecenoate-n-C141 → Diphosphate + cis-tetradec-7-enoyl-acyl-carrier-protein-n-C141 + AMP  (cytosol)
   Genes: aas and acpP

48. fatty acyl ACP hydrolase, EC 3.1.2.14
   cis-tetradec-7-enoyl-acyl-carrier-protein-n-C141 + H2O → H + acyl-carrier-protein + tetradecenoate-n-C141  (cytosol)
   Genes: yajB

49. acyl acyl carrier protein synthetase  n C160, EC 6.2.1.20
   ATP + Hexadecanoate-n-C160 + acyl-carrier-protein → Diphosphate + Palmitoyl-ACP-n-C160ACP + AMP  (cytosol)
   Genes: aas and acpP

50. 3 oxoacyl acyl carrier protein synthase n C180, EC 2.3.1.41
   Malonyl-acyl-carrier-protein + H + Palmitoyl-ACP-n-C160ACP → 3-Oxooctadecanoyl-acyl-carrier-protein + CO2 + acyl-carrier-protein  (cytosol)
   Genes: fabF or fabB

51. 3 oxoacyl acyl carrier protein reductase n C180, EC 1.1.1.100
   H + 3-Oxooctadecanoyl-acyl-carrier-protein + Nicotinamide-adenine-dinucleotide-phosphate-reduced ⇌ R-3-Hydroxyoctadecanoyl-acyl-carrier-protein + Nicotinamide-adenine-dinucleotide-phosphate  (cytosol)
   Genes: fabG

52. 3 hydroxyacyl acyl carrier protein dehydratase n C180, EC 2.3.1.-, 4.2.1.-, 4.2.1.61
   R-3-Hydroxyoctadecanoyl-acyl-carrier-protein → trans-octadec-2-enoyl-acyl-carrier-protein + H2O  (cytosol)
   Genes: fabA or fabZ

53. enoyl acyl carrier protein reductase NADH  n C180, EC 1.3.1.9
   H + Nicotinamide-adenine-dinucleotide-reduced + trans-octadec-2-enoyl-acyl-carrier-protein → Nicotinamide-adenine-dinucleotide + Octadecanoyl-ACP-n-C180ACP  (cytosol)
   Genes: fabI

54. enoyl acyl carrier protein reductase NADPH  n C180, EC 1.3.1.10
   H + Nicotinamide-adenine-dinucleotide-phosphate-reduced + trans-octadec-2-enoyl-acyl-carrier-protein → Nicotinamide-adenine-dinucleotide-phosphate + Octadecanoyl-ACP-n-C180ACP  (cytosol)
   Genes: fabI

55. acyl acyl carrier protein synthetase  n C161
   ATP + Hexadecenoate-n-C161 + acyl-carrier-protein → Diphosphate + AMP + cis-hexadec-9-enoyl-acyl-carrier-protein-n-C161  (cytosol)
   Genes: aas and acpP

56. fatty acyl ACP hydrolase, EC 3.1.2.14
   H2O + cis-hexadec-9-enoyl-acyl-carrier-protein-n-C161 → H + Hexadecenoate-n-C161 + acyl-carrier-protein  (cytosol)
   Genes: yajB

57. acyl acyl carrier protein synthetase  n C181
   ATP + octadecenoate-n-C181 + acyl-carrier-protein → Diphosphate + AMP + cis-octadec-11-enoyl-acyl-carrier-protein-n-C181  (cytosol)
   Genes: aas and acpP

58. acyl acyl carrier protein synthetase  n C180, EC 6.2.1.20
   ATP + octadecanoate-n-C180 + acyl-carrier-protein → Diphosphate + AMP + Octadecanoyl-ACP-n-C180ACP  (cytosol)
   Genes: aas and acpP

59. acyl acyl carrier protein synthetase  n C120, EC 6.2.1.
   ATP + acyl-carrier-protein + Dodecanoate-n-C120 → Diphosphate + AMP + Dodecanoyl-ACP-n-C120ACP  (cytosol)
   Genes: aas and acpP

60. fatty acyl ACP hydrolase, EC 3.1.2.21
   H2O + Dodecanoyl-ACP-n-C120ACP → H + acyl-carrier-protein + Dodecanoate-n-C120  (cytosol)
   Genes: yajB

61. acyl acyl carrier protein synthetase  n C100, EC 6.2.1.20
   ATP + acyl-carrier-protein + Decanoate-n-C100 → Decanoyl-ACP-n-C100ACP + Diphosphate + AMP  (cytosol)
   Genes: aas and acpP

62. acyl acyl carrier protein synthetase  n C80, EC 6.2.1.
   octanoate-n-C80 + ATP + acyl-carrier-protein → Diphosphate + Octanoyl-ACP-n-C80ACP + AMP  (cytosol)
   Genes: aas and acpP

63. 3 oxoacyl acyl carrier protein synthase n C100, EC 2.3.1.86
   Malonyl-acyl-carrier-protein + H + Octanoyl-ACP-n-C80ACP → 3-Oxodecanoyl-acyl-carrier-protein + CO2 + acyl-carrier-protein  (cytosol)
   Genes: fabB or fabF

64. fatty acyl ACP hydrolase, EC 3.1.2.21
   Octanoyl-ACP-n-C80ACP + H2O → octanoate-n-C80 + H + acyl-carrier-protein  (cytosol)
   Genes: yajB

65. fatty acyl ACP hydrolase, EC 3.1.2.14
   Palmitoyl-ACP-n-C160ACP + H2O → H + Hexadecanoate-n-C160 + acyl-carrier-protein  (cytosol)
   Genes: yajB

66. trans 2 decenoyl ACP isomerase
   trans-Dec-2-enoyl-acyl-carrier-protein ⇌ cis-dec-3-enoyl-acyl-carrier-protein-n-C101  (cytosol)
   Genes: fabA

67. 3 oxoacyl acyl carrier protein synthase n C121, EC 2.3.1.41
   Malonyl-acyl-carrier-protein + H + cis-dec-3-enoyl-acyl-carrier-protein-n-C101 → CO2 + 3-oxo-cis-dodec-5-enoyl-acyl-carrier-protein + acyl-carrier-protein  (cytosol)
   Genes: fabB

68. 3 oxoacyl acyl carrier protein reductase n C121, EC 1.1.1.100
   H + Nicotinamide-adenine-dinucleotide-phosphate-reduced + 3-oxo-cis-dodec-5-enoyl-acyl-carrier-protein → Nicotinamide-adenine-dinucleotide-phosphate + R-3-hydroxy-cis-dodec-5-enoyl-acyl-carrier-protein  (cytosol)
   Genes: fabG

69. 3 hydroxyacyl acyl carrier protein dehydratase n C121, EC 4.2.1.61
   R-3-hydroxy-cis-dodec-5-enoyl-acyl-carrier-protein → trans-3-cis-5-dodecenoyl-acyl-carrier-protein + H2O  (cytosol)
   Genes: fabZ or fabA

70. enoyl acyl carrier protein reductase NADPH  n C121, EC 1.3.1.10
   H + trans-3-cis-5-dodecenoyl-acyl-carrier-protein + Nicotinamide-adenine-dinucleotide-phosphate-reduced → cis-dodec-5-enoyl-acyl-carrier-protein-n-C121 + Nicotinamide-adenine-dinucleotide-phosphate  (cytosol)
   Genes: fabI

71. enoyl acyl carrier protein reductase NADPH  n C161, EC 1.3.1.10
   H + Nicotinamide-adenine-dinucleotide-phosphate-reduced + trans-3-cis-9-palmitoleoyl-acyl-carrier-protein → Nicotinamide-adenine-dinucleotide-phosphate + cis-hexadec-9-enoyl-acyl-carrier-protein-n-C161  (cytosol)
   Genes: fabI

72. enoyl acyl carrier protein reductase NADPH  n C141, EC 1.3.1.10
   H + Nicotinamide-adenine-dinucleotide-phosphate-reduced + trans-3-cis-7-myristoleoyl-acyl-carrier-protein → cis-tetradec-7-enoyl-acyl-carrier-protein-n-C141 + Nicotinamide-adenine-dinucleotide-phosphate  (cytosol)
   Genes: fabI

73. CDP 4 dehydro 6 deoxyglucose reductase
   H + CDP-4-dehydro-6-deoxy-D-glucose + Nicotinamide-adenine-dinucleotide-reduced → Nicotinamide-adenine-dinucleotide + CDP-4-dehydro-3-6-dideoxy-D-glucose + H2O  (cytosol)
   Genes: rfbH and rfbI

74. CDP abequose synthase
   H + Nicotinamide-adenine-dinucleotide-reduced + CDP-4-dehydro-3-6-dideoxy-D-glucose → CDP-abequose + Nicotinamide-adenine-dinucleotide  (cytosol)
   Genes: rfbJ

75. enoyl acyl carrier protein reductase NADPH  n C160, EC 1.3.1.10
   H + Nicotinamide-adenine-dinucleotide-phosphate-reduced + trans-Hexadec-2-enoyl-acyl-carrier-protein → Palmitoyl-ACP-n-C160ACP + Nicotinamide-adenine-dinucleotide-phosphate  (cytosol)
   Genes: fabI

76. enoyl acyl carrier protein reductase NADPH  n C140, EC 2.3.1.86
   H + Nicotinamide-adenine-dinucleotide-phosphate-reduced + trans-Tetradec-2-enoyl-acyl-carrier-protein → Nicotinamide-adenine-dinucleotide-phosphate + Myristoyl-ACP-n-C140ACP  (cytosol)
   Genes: fabI

77. enoyl acyl carrier protein reductase NADPH  n C120, EC 2.3.1.86
   H + Nicotinamide-adenine-dinucleotide-phosphate-reduced + trans-Dodec-2-enoyl-acyl-carrier-protein → Nicotinamide-adenine-dinucleotide-phosphate + Dodecanoyl-ACP-n-C120ACP  (cytosol)
   Genes: fabI

78. UDP N acetyl D mannosaminuronic acid transferase, EC 2.4.1.180
   UDP-N-acetyl-D-mannosaminouronate + Undecaprenyl-diphospho-N-acetyl-glucosamine → H + Undecaprenyl-diphospho-N-acetylglucosamine-N-acetylmannosaminuronate + UDP  (cytosol)
   Genes: wecG

79. enoyl acyl carrier protein reductase NADPH  n C80, EC 2.3.1.86
   H + Nicotinamide-adenine-dinucleotide-phosphate-reduced + trans-Oct-2-enoyl-acyl-carrier-protein → Nicotinamide-adenine-dinucleotide-phosphate + Octanoyl-ACP-n-C80ACP  (cytosol)
   Genes: fabI

80. enoyl acyl carrier protein reductase NADPH  n C60, EC 2.3.1.86
   H + Nicotinamide-adenine-dinucleotide-phosphate-reduced + trans-Hex-2-enoyl-acyl-carrier-protein → Hexanoyl-ACP-n-C60ACP + Nicotinamide-adenine-dinucleotide-phosphate  (cytosol)
   Genes: fabI

81. enoyl acyl carrier protein reductase NADPH  n C40, EC 2.3.1.86
   H + Nicotinamide-adenine-dinucleotide-phosphate-reduced + But-2-enoyl-acyl-carrier-protein → Nicotinamide-adenine-dinucleotide-phosphate + Butyryl-ACP-n-C40ACP  (cytosol)
   Genes: fabI

82. D alanine D alanine ligase reversible, EC 6.3.2.4
   ATP + 2 D-Alanine → D-Alanyl-D-alanine + H + ADP + Phosphate  (cytosol)
   Genes: ddlA or ddlB

83. UDP N acetylmuramoyl L alanyl D glutamyl meso 2 6 diaminopimeloyl D alanyl D alanine synthetase, EC 6.3.2.10
   ATP + D-Alanyl-D-alanine + UDP-N-acetylmuramoyl-L-alanyl-D-gamma-glutamyl-meso-2-6-diaminopimelate → H + ADP + UDP-N-acetylmuramoyl-L-alanyl-D-glutamyl-meso-2-6-diaminopimeloyl-D-alanyl-D-alanine + Phosphate  (cytosol)
   Genes: murF

84. phospho N acetylmuramoyl pentapeptide transferase meso 2 6 diaminopimelate, EC 2.7.8.13
   Undecaprenyl-phosphate + UDP-N-acetylmuramoyl-L-alanyl-D-glutamyl-meso-2-6-diaminopimeloyl-D-alanyl-D-alanine → UMP + Undecaprenyl-diphospho-N-acetylmuramoyl-L-alanyl-D-glutamyl-meso-2-6-diaminopimeloyl-D-alanyl-D-alanine  (cytosol)
   Genes: mraY

85. UDP N acetylglucosamine N acetylmuramyl pentapeptide pyrophosphoryl undecaprenol N acetylglucosamine transferase, EC 2.4.1.227
   UDP-N-acetyl-D-glucosamine + Undecaprenyl-diphospho-N-acetylmuramoyl-L-alanyl-D-glutamyl-meso-2-6-diaminopimeloyl-D-alanyl-D-alanine → Undecaprenyl-diphospho-N-acetylmuramoyl-N-acetylglucosamine-L-ala-D-glu-meso-2-6-diaminopimeloyl-D-ala-D-ala + H + UDP  (cytosol)
   Genes: murG

86. Ethanolamine ammonia lyase, EC 4.3.1.7
   Ethanolamine → Acetaldehyde + Ammonium  (cytosol)
   Genes: eutC and eutB

87. glucosamine 1 phosphate N acetyltransferase, EC 2.3.1.157, 2.3.1.4
   D-Glucosamine-1-phosphate + Acetyl-CoA → Coenzyme-A + H + N-Acetyl-D-glucosamine-1-phosphate  (cytosol)
   Genes: glmU

88. UDP N acetylglucosamine diphosphorylase, EC 2.7.7.23
   H + N-Acetyl-D-glucosamine-1-phosphate + UTP → Diphosphate + UDP-N-acetyl-D-glucosamine  (cytosol)
   Genes: glmU

89. UDP N acetylglucosamineundecaprenylphosphate N acetylglucosamine 1 phosphate transferase
   Undecaprenyl-phosphate + UDP-N-acetyl-D-glucosamine → UMP + Undecaprenyl-diphospho-N-acetyl-glucosamine  (cytosol)
   Genes: rfe

90. UDP N acetylglucosamine 2 epimerase, EC 5.1.3.14
   UDP-N-acetyl-D-glucosamine ⇌ UDP-N-acetyl-D-mannosamine  (cytosol)
   Genes: wecB

91. UDP N acetylglucosamine 1 carboxyvinyltransferase, EC 2.5.1.7
   UDP-N-acetyl-D-glucosamine + Phosphoenolpyruvate → Phosphate + UDP-N-acetyl-3-O-1-carboxyvinyl-D-glucosamine  (cytosol)
   Genes: murA

92. UDP N acetylenolpyruvoylglucosamine reductase, EC 1.3.1.98
   H + Nicotinamide-adenine-dinucleotide-phosphate-reduced + UDP-N-acetyl-3-O-1-carboxyvinyl-D-glucosamine → Nicotinamide-adenine-dinucleotide-phosphate + UDP-N-acetylmuramate  (cytosol)
   Genes: murB

93. UDP N acetylmuramoyl L alanine synthetase, EC 6.3.2.8
   L-Alanine + ATP + UDP-N-acetylmuramate → H + ADP + UDP-N-acetylmuramoyl-L-alanine + Phosphate  (cytosol)
   Genes: murC

94. UDP N acetylmuramoyl L alanyl D glutamate synthetase, EC 6.3.2.9
   ATP + UDP-N-acetylmuramoyl-L-alanine + D-Glutamate → UDP-N-acetylmuramoyl-L-alanyl-D-glutamate + H + ADP + Phosphate  (cytosol)
   Genes: murD

95. UDP N acetylmuramoyl L alanyl D glutamyl meso 2 6 diaminopimelate synthetase, EC 6.3.2.13
   UDP-N-acetylmuramoyl-L-alanyl-D-glutamate + ATP + meso-2-6-Diaminoheptanedioate → H + ADP + UDP-N-acetylmuramoyl-L-alanyl-D-gamma-glutamyl-meso-2-6-diaminopimelate + Phosphate  (cytosol)
   Genes: murE

96. fatty acid CoA ligase decanoate transport via vectoral Co A coupling
   ATP [cytosol] + Coenzyme-A [cytosol] + H [periplasm] + Decanoate-n-C100 [periplasm] → Diphosphate [cytosol] + H [cytosol] + Decanoyl-CoA-n-C100CoA [cytosol] + AMP [cytosol]
   Genes: fadD or ydiD

97. fatty acid CoA thioesterase decanoate, EC 3.1.2.2
   Decanoyl-CoA-n-C100CoA + H2O → Coenzyme-A + H + Decanoate-n-C100  (cytosol)
   Genes: tesB

98. fatty acid CoA ligase dodecanoate transport via vectoral Co A coupling
   ATP [cytosol] + Coenzyme-A [cytosol] + H [periplasm] + Dodecanoate-n-C120 [periplasm] → Dodecanoyl-CoA-n-C120CoA [cytosol] + Diphosphate [cytosol] + H [cytosol] + AMP [cytosol]
   Genes: ydiD or fadD

99. fatty acid CoA thioesterase dodecanoate, EC 3.1.2.2
   Dodecanoyl-CoA-n-C120CoA + H2O → Coenzyme-A + H + Dodecanoate-n-C120  (cytosol)
   Genes: tesB

100. fatty acid CoA ligase tetradecanoate transport via vectoral Co A coupling
   ATP [cytosol] + Coenzyme-A [cytosol] + tetradecanoate-n-C140 [periplasm] + H [periplasm] → Diphosphate [cytosol] + H [cytosol] + AMP [cytosol] + Tetradecanoyl-CoA-n-C140CoA [cytosol]
   Genes: fadD or ydiD

101. fatty acid CoA thioesterase tetradecanoate, EC 3.1.2.2
   H2O + Tetradecanoyl-CoA-n-C140CoA → Coenzyme-A + tetradecanoate-n-C140 + H  (cytosol)
   Genes: tesB

102. fatty acid CoA ligase tetradecenoate transport via vectoral Co A coupling
   ATP [cytosol] + Coenzyme-A [cytosol] + H [periplasm] + tetradecenoate-n-C141 [periplasm] → Tetradecenoyl-CoA-n-C141CoA [cytosol] + Diphosphate [cytosol] + H [cytosol] + AMP [cytosol]
   Genes: ydiD or fadD

103. fatty acid CoA thioesterase tetradecenoate
   Tetradecenoyl-CoA-n-C141CoA + H2O → Coenzyme-A + H + tetradecenoate-n-C141  (cytosol)
   Genes: tesB

104. fatty acid CoA ligase hexadecanoate transport via vectoral Co A coupling
   ATP [cytosol] + Coenzyme-A [cytosol] + H [periplasm] + Hexadecanoate-n-C160 [periplasm] → Diphosphate [cytosol] + H [cytosol] + Palmitoyl-CoA-n-C160CoA [cytosol] + AMP [cytosol]
   Genes: ydiD or fadD

105. fatty acid CoA thioesterase hexadecanoate, EC 3.1.2.2, 3.1.2.22
   Palmitoyl-CoA-n-C160CoA + H2O → Coenzyme-A + H + Hexadecanoate-n-C160  (cytosol)
   Genes: tesB

106. fatty acid CoA ligase hexadecenoate transport via vectoral Co A coupling
   ATP [cytosol] + Coenzyme-A [cytosol] + H [periplasm] + Hexadecenoate-n-C161 [periplasm] → Diphosphate [cytosol] + H [cytosol] + Hexadecenoyl-CoA-n-C161CoA [cytosol] + AMP [cytosol]
   Genes: fadD or ydiD

107. fatty acid CoA thioesterase hexadecenoate
   Hexadecenoyl-CoA-n-C161CoA + H2O → Coenzyme-A + H + Hexadecenoate-n-C161  (cytosol)
   Genes: tesB

108. fatty acid CoA ligase octadecanoate transport via vectoral Co A coupling
   ATP [cytosol] + Coenzyme-A [cytosol] + H [periplasm] + octadecanoate-n-C180 [periplasm] → Diphosphate [cytosol] + H [cytosol] + Stearoyl-CoA-n-C180CoA [cytosol] + AMP [cytosol]
   Genes: fadD or ydiD

109. fatty acid CoA thioesterase octadecanoate, EC 3.1.2.2
   Stearoyl-CoA-n-C180CoA + H2O → Coenzyme-A + H + octadecanoate-n-C180  (cytosol)
   Genes: tesB

110. fatty acid CoA ligase octadecenoate transport via vectoral Co A coupling
   ATP [cytosol] + Coenzyme-A [cytosol] + H [periplasm] + octadecenoate-n-C181 [periplasm] → Diphosphate [cytosol] + H [cytosol] + Octadecenoyl-CoA-n-C181CoA [cytosol] + AMP [cytosol]
   Genes: fadD or ydiD

111. fatty acid CoA thioesterase octadecenoate
   Octadecenoyl-CoA-n-C181CoA + H2O → Coenzyme-A + H + octadecenoate-n-C181  (cytosol)
   Genes: tesB

112. fatty acid CoA ligase hexanoate transport via vectoral Co A coupling
   ATP [cytosol] + Coenzyme-A [cytosol] + H [periplasm] + Hexanoate-n-C60 [periplasm] → Diphosphate [cytosol] + H [cytosol] + Hexanoyl-CoA-n-C60CoA [cytosol] + AMP [cytosol]
   Genes: fadD or ydiD

113. fatty acid CoA thioesterase hexanoate
   Hexanoyl-CoA-n-C60CoA + H2O → Coenzyme-A + H + Hexanoate-n-C60  (cytosol)
   Genes: tesB

114. fatty acid CoA ligase octanoate transport via vectoral Co A coupling
   octanoate-n-C80 [periplasm] + ATP [cytosol] + Coenzyme-A [cytosol] + H [periplasm] → Diphosphate [cytosol] + H [cytosol] + Octanoyl-CoA-n-C80CoA [cytosol] + AMP [cytosol]
   Genes: fadD or ydiD

115. fatty acid CoA thioesterase octanoate
   Octanoyl-CoA-n-C80CoA + H2O → octanoate-n-C80 + Coenzyme-A + H  (cytosol)
   Genes: tesB

116. glucose 1 phosphate thymidylyltransferase, EC 2.7.7.24
   H + dTTP + D-Glucose-1-phosphate → Diphosphate + dTDPglucose  (cytosol)
   Genes: rffH or rfbA

117. dTDPglucose 4 6 dehydratase, EC 4.2.1.46
   dTDPglucose → dTDP-4-dehydro-6-deoxy-D-glucose + H2O  (cytosol)
   Genes: rfbB or rffG

118. dTDP 4 amino 4 6 dideoxy D glucose transaminase, EC 2.6.1.59
   dTDP-4-dehydro-6-deoxy-D-glucose + L-Glutamate → dTDP-4-amino-4-6-dideoxy-D-galactose + 2-Oxoglutarate  (cytosol)
   Genes: wecE

119. dTDP 4 amino 4 6 dideoxy D glucose acetyltransferase, EC 2.3.1.210
   Acetyl-CoA + dTDP-4-amino-4-6-dideoxy-D-galactose → Coenzyme-A + H + dTDP-4-acetamido-4-6-dideoxy-D-galactose  (cytosol)
   Genes: wecD

120. dTDP 4 dehydrorhamnose 3 5 epimerase, EC 5.1.3.13
   dTDP-4-dehydro-6-deoxy-D-glucose → dTDP-4-dehydro-6-deoxy-L-mannose  (cytosol)
   Genes: rfbC

121. dTDP 4 dehydrorhamnose reductase, EC 1.1.1.133
   H + dTDP-4-dehydro-6-deoxy-L-mannose + Nicotinamide-adenine-dinucleotide-phosphate-reduced → Nicotinamide-adenine-dinucleotide-phosphate + dTDP-L-rhamnose  (cytosol)
   Genes: rfbD

122. UTP glucose 1 phosphate uridylyltransferase irreversible, EC 2.7.7.64, 2.7.7.9
   H + D-Glucose-1-phosphate + UTP → Diphosphate + UDPglucose  (cytosol)
   Genes: galU and galF

123. glutamine fructose 6 phosphate transaminase, EC 2.6.1.16
   L-Glutamine + D-Fructose-6-phosphate → L-Glutamate + D-Glucosamine-6-phosphate  (cytosol)
   Genes: glmS

124. phosphoglucosamine mutase, EC 5.4.2.10
   D-Glucosamine-1-phosphate ⇌ D-Glucosamine-6-phosphate  (cytosol)
   Genes: mrsA

125. glutamate racemase, EC 5.1.1.3
   D-Glutamate ⇌ L-Glutamate  (cytosol)
   Genes: murI

126. myo inositol 1 phosphatase, EC 3.1.3.25
   1D-myo-Inositol-1-phosphate + H2O → myo-Inositol + Phosphate  (cytosol)
   Genes: suhB

127. undecaprenyl diphosphatase
   H2O + Undecaprenyl-diphosphate → H + Undecaprenyl-phosphate + Phosphate  (cytosol)
   Genes: pgpB or ybjG or bacA

128. undecaprenyl diphosphatase periplasm
   H2O + Undecaprenyl-diphosphate → Undecaprenyl-phosphate + H + Phosphate  (periplasm)
   Genes: ybjG or pgpB or bacA

129. glucose 1 phosphate cytidylyltransferase
   H + CTP + D-Glucose-1-phosphate → CDP-glucose + Diphosphate  (cytosol)
   Genes: rfbF

130. CDP glucose 4 6 dehydratase, EC 4.2.1.45
   CDP-glucose → CDP-4-dehydro-6-deoxy-D-glucose + H2O  (cytosol)
   Genes: rfbG

131. UDPgalactopyranose mutase, EC 5.4.99.9
   UDPgalactose → UDP-D-galacto-1-4-furanose  (cytosol)
   Genes: STM0719

132. GDP 4 dehydro 6 deoxy D mannose epimerase, EC 5
   GDP-4-dehydro-6-deoxy-D-mannose → GDP-4-oxo-L-fucose  (cytosol)
   Genes: wcaG

133. GDP 4 oxo L fucose reductase, EC 1.1.1.271
   H + GDP-4-oxo-L-fucose + Nicotinamide-adenine-dinucleotide-phosphate-reduced → GDP-L-fucose + Nicotinamide-adenine-dinucleotide-phosphate  (cytosol)
   Genes: wcaG

134. GDP mannose mannosyl hydrolase
   GDP-D-mannose + H2O → GDP + H + D-Mannose  (cytosol)
   Genes: wcaH

135. GDP mannose phyrophosphatase, EC 3.6.1.-, 3.6.1.21
   GDP-D-mannose + H2O → 2 H + D-Mannose-1-phosphate + GMP  (cytosol)
   Genes: yffH

136. mannose 1 phosphate guanylyltransferase GDP, EC 2.7.7.22
   GDP + H + D-Mannose-1-phosphate → GDP-D-mannose + Phosphate  (cytosol)
   Genes: manC or rfbM

137. GDP D mannose dehydratase, EC 4.2.1.47
   GDP-D-mannose → GDP-4-dehydro-6-deoxy-D-mannose + H2O  (cytosol)
   Genes: gmd